One subsystem of Model Exported from COBRA Toolbox (emilpaulitz/PCM), a genome-scale metabolic model of an organism or community that the file does not name: 5926 reactions and 125 genes (part 166 of 225).

4549. photosystem II, EC 1.10.3.9
   2 H2O, water [chloroplast] + 4 H+, proton [chloroplast] + 4 Photon [chloroplast] + 2 Plastoquinone-9 [chloroplast] + 0.00847227 prot_G00024 [chloroplast] + 0.00585607 prot_G00137 [chloroplast] + 0.00852701 prot_G00232 [chloroplast] + 0.0043989 prot_G00284 [chloroplast] + 0.00411388 prot_G00503 [chloroplast] + 0.00354605 prot_G00579 [chloroplast] + 0.0105973 prot_G00800 [chloroplast] + 0.00334461 prot_G00816 [chloroplast] + 0.00747528 prot_G01199 [chloroplast] + 0.0118793 prot_G01589 [chloroplast] + 0.0266649 prot_G01619 [chloroplast] + 0.0033811 prot_G01664 [chloroplast] + 0.0170967 prot_G01673 [chloroplast] + 0.0144323 prot_P56761 [chloroplast] + 0.00342562 prot_P56779 [chloroplast] + 0.00150243 prot_P56781 [chloroplast] + 0.0025454 prot_P56782 [chloroplast] + 0.00239724 prot_P56790 [chloroplast] + 0.00163125 prot_P60129 [chloroplast] + 0.00139477 prot_P61839 [chloroplast] + 0.00161446 prot_P62095 [chloroplast] + 0.00152104 prot_P62100 [chloroplast] + 0.00138054 prot_P62109 [chloroplast] + 0.00172321 prot_P62113 [chloroplast] -> O2, oxygen [chloroplast] + 4 H+, proton [thylakoidLumen] + 2 Plastoquinol-9 [chloroplast]
   Genes: ATTanz_1_CG10300 and ATTanz_1_CG10500 and ATTanz_1_CG11250 and ATTanz_1_CG11260 and ATTanz_1_1G15490 and ATTanz_1_1G42390 and ATTanz_1_1G59910 and ATTanz_1_1G70640 and ATTanz_1_2G14190 and ATTanz_1_2G29960 and ATTanz_1_3G30260 and ATTanz_1_3G46540 and ATTanz_1_4G14150 and AtCg00070 and AtCg00080 and AtCg00220 and AtCg00270 and AtCg00300 and AtCg00550 and AtCg00560 and AtCg00570 and AtCg00580 and AtCg00690 and AtCg00700
   KEGG R09503; MetaNetX MNXR112923

4550. photosystem II, EC 1.10.3.9
   2 H2O, water [chloroplast] + 4 H+, proton [chloroplast] + 4 Photon [chloroplast] + 2 Plastoquinone-9 [chloroplast] + 0.00847227 prot_G00024 [chloroplast] + 0.00585607 prot_G00137 [chloroplast] + 0.00852701 prot_G00232 [chloroplast] + 0.0043989 prot_G00284 [chloroplast] + 0.00411388 prot_G00503 [chloroplast] + 0.00354605 prot_G00579 [chloroplast] + 0.0105973 prot_G00800 [chloroplast] + 0.00334461 prot_G00816 [chloroplast] + 0.00747528 prot_G01199 [chloroplast] + 0.0118793 prot_G01589 [chloroplast] + 0.0266649 prot_G01619 [chloroplast] + 0.0033811 prot_G01740 [chloroplast] + 0.0167511 prot_G01767 [chloroplast] + 0.0144323 prot_P56761 [chloroplast] + 0.00342562 prot_P56779 [chloroplast] + 0.00150243 prot_P56781 [chloroplast] + 0.0025454 prot_P56782 [chloroplast] + 0.00239724 prot_P56790 [chloroplast] + 0.00163125 prot_P60129 [chloroplast] + 0.00139477 prot_P61839 [chloroplast] + 0.00161446 prot_P62095 [chloroplast] + 0.00152104 prot_P62100 [chloroplast] + 0.00138054 prot_P62109 [chloroplast] + 0.00172321 prot_P62113 [chloroplast] -> O2, oxygen [chloroplast] + 4 H+, proton [thylakoidLumen] + 2 Plastoquinol-9 [chloroplast]
   Genes: ATTanz_1_CG10300 and ATTanz_1_CG10500 and ATTanz_1_CG11160 and ATTanz_1_CG11350 and ATTanz_1_1G15490 and ATTanz_1_1G42390 and ATTanz_1_1G59910 and ATTanz_1_1G70640 and ATTanz_1_2G14190 and ATTanz_1_2G29960 and ATTanz_1_3G30260 and ATTanz_1_3G46540 and ATTanz_1_4G14150 and AtCg00070 and AtCg00080 and AtCg00220 and AtCg00270 and AtCg00300 and AtCg00550 and AtCg00560 and AtCg00570 and AtCg00580 and AtCg00690 and AtCg00700
   KEGG R09503; MetaNetX MNXR112923

4551. photosystem II, EC 1.10.3.9
   2 H2O, water [chloroplast] + 4 H+, proton [chloroplast] + 4 Photon [chloroplast] + 2 Plastoquinone-9 [chloroplast] + 0.00847227 prot_G00024 [chloroplast] + 0.00585607 prot_G00137 [chloroplast] + 0.00852701 prot_G00232 [chloroplast] + 0.0043989 prot_G00284 [chloroplast] + 0.00411388 prot_G00503 [chloroplast] + 0.00354605 prot_G00579 [chloroplast] + 0.0105973 prot_G00800 [chloroplast] + 0.00334461 prot_G00816 [chloroplast] + 0.00747528 prot_G01199 [chloroplast] + 0.0118793 prot_G01589 [chloroplast] + 0.0266649 prot_G01619 [chloroplast] + 0.0170967 prot_G01717 [chloroplast] + 0.0033811 prot_G01765 [chloroplast] + 0.0144323 prot_P56761 [chloroplast] + 0.00342562 prot_P56779 [chloroplast] + 0.00150243 prot_P56781 [chloroplast] + 0.0025454 prot_P56782 [chloroplast] + 0.00239724 prot_P56790 [chloroplast] + 0.00163125 prot_P60129 [chloroplast] + 0.00139477 prot_P61839 [chloroplast] + 0.00161446 prot_P62095 [chloroplast] + 0.00152104 prot_P62100 [chloroplast] + 0.00138054 prot_P62109 [chloroplast] + 0.00172321 prot_P62113 [chloroplast] -> O2, oxygen [chloroplast] + 4 H+, proton [thylakoidLumen] + 2 Plastoquinol-9 [chloroplast]
   Genes: ATTanz_1_CG10300 and ATTanz_1_CG10500 and ATTanz_1_CG11150 and ATTanz_1_CG11360 and ATTanz_1_1G15490 and ATTanz_1_1G42390 and ATTanz_1_1G59910 and ATTanz_1_1G70640 and ATTanz_1_2G14190 and ATTanz_1_2G29960 and ATTanz_1_3G30260 and ATTanz_1_3G46540 and ATTanz_1_4G14150 and AtCg00070 and AtCg00080 and AtCg00220 and AtCg00270 and AtCg00300 and AtCg00550 and AtCg00560 and AtCg00570 and AtCg00580 and AtCg00690 and AtCg00700
   KEGG R09503; MetaNetX MNXR112923

4552. photosystem II, EC 1.10.3.9
   2 H2O, water [chloroplast] + 4 H+, proton [chloroplast] + 4 Photon [chloroplast] + 2 Plastoquinone-9 [chloroplast] + 0.00847227 prot_G00024 [chloroplast] + 0.00585607 prot_G00137 [chloroplast] + 0.00852701 prot_G00232 [chloroplast] + 0.0043989 prot_G00284 [chloroplast] + 0.00411388 prot_G00503 [chloroplast] + 0.00354605 prot_G00579 [chloroplast] + 0.0105973 prot_G00800 [chloroplast] + 0.00334461 prot_G00816 [chloroplast] + 0.00747528 prot_G01199 [chloroplast] + 0.0118793 prot_G01575 [chloroplast] + 0.0033811 prot_G01664 [chloroplast] + 0.0266649 prot_G01696 [chloroplast] + 0.0167511 prot_G01767 [chloroplast] + 0.0144323 prot_P56761 [chloroplast] + 0.00342562 prot_P56779 [chloroplast] + 0.00150243 prot_P56781 [chloroplast] + 0.0025454 prot_P56782 [chloroplast] + 0.00239724 prot_P56790 [chloroplast] + 0.00163125 prot_P60129 [chloroplast] + 0.00139477 prot_P61839 [chloroplast] + 0.00161446 prot_P62095 [chloroplast] + 0.00152104 prot_P62100 [chloroplast] + 0.00138054 prot_P62109 [chloroplast] + 0.00172321 prot_P62113 [chloroplast] -> O2, oxygen [chloroplast] + 4 H+, proton [thylakoidLumen] + 2 Plastoquinol-9 [chloroplast]
   Genes: ATTanz_1_CG10110 and ATTanz_1_CG10590 and ATTanz_1_CG11260 and ATTanz_1_CG11350 and ATTanz_1_1G15490 and ATTanz_1_1G42390 and ATTanz_1_1G59910 and ATTanz_1_1G70640 and ATTanz_1_2G14190 and ATTanz_1_2G29960 and ATTanz_1_3G30260 and ATTanz_1_3G46540 and ATTanz_1_4G14150 and AtCg00070 and AtCg00080 and AtCg00220 and AtCg00270 and AtCg00300 and AtCg00550 and AtCg00560 and AtCg00570 and AtCg00580 and AtCg00690 and AtCg00700
   KEGG R09503; MetaNetX MNXR112923

4553. photosystem II, EC 1.10.3.9
   2 H2O, water [chloroplast] + 4 H+, proton [chloroplast] + 4 Photon [chloroplast] + 2 Plastoquinone-9 [chloroplast] + 0.00847227 prot_G00024 [chloroplast] + 0.00585607 prot_G00137 [chloroplast] + 0.00852701 prot_G00232 [chloroplast] + 0.0043989 prot_G00284 [chloroplast] + 0.00411388 prot_G00503 [chloroplast] + 0.00354605 prot_G00579 [chloroplast] + 0.0105973 prot_G00800 [chloroplast] + 0.00334461 prot_G00816 [chloroplast] + 0.00747528 prot_G01199 [chloroplast] + 0.0118793 prot_G01575 [chloroplast] + 0.0170967 prot_G01673 [chloroplast] + 0.0266649 prot_G01696 [chloroplast] + 0.0033811 prot_G01765 [chloroplast] + 0.0144323 prot_P56761 [chloroplast] + 0.00342562 prot_P56779 [chloroplast] + 0.00150243 prot_P56781 [chloroplast] + 0.0025454 prot_P56782 [chloroplast] + 0.00239724 prot_P56790 [chloroplast] + 0.00163125 prot_P60129 [chloroplast] + 0.00139477 prot_P61839 [chloroplast] + 0.00161446 prot_P62095 [chloroplast] + 0.00152104 prot_P62100 [chloroplast] + 0.00138054 prot_P62109 [chloroplast] + 0.00172321 prot_P62113 [chloroplast] -> O2, oxygen [chloroplast] + 4 H+, proton [thylakoidLumen] + 2 Plastoquinol-9 [chloroplast]
   Genes: ATTanz_1_CG10110 and ATTanz_1_CG10590 and ATTanz_1_CG11250 and ATTanz_1_CG11360 and ATTanz_1_1G15490 and ATTanz_1_1G42390 and ATTanz_1_1G59910 and ATTanz_1_1G70640 and ATTanz_1_2G14190 and ATTanz_1_2G29960 and ATTanz_1_3G30260 and ATTanz_1_3G46540 and ATTanz_1_4G14150 and AtCg00070 and AtCg00080 and AtCg00220 and AtCg00270 and AtCg00300 and AtCg00550 and AtCg00560 and AtCg00570 and AtCg00580 and AtCg00690 and AtCg00700
   KEGG R09503; MetaNetX MNXR112923

4554. photosystem II, EC 1.10.3.9
   2 H2O, water [chloroplast] + 4 H+, proton [chloroplast] + 4 Photon [chloroplast] + 2 Plastoquinone-9 [chloroplast] + 0.00847227 prot_G00024 [chloroplast] + 0.00585607 prot_G00137 [chloroplast] + 0.00852701 prot_G00232 [chloroplast] + 0.0043989 prot_G00284 [chloroplast] + 0.00411388 prot_G00503 [chloroplast] + 0.00354605 prot_G00579 [chloroplast] + 0.0105973 prot_G00800 [chloroplast] + 0.00334461 prot_G00816 [chloroplast] + 0.00747528 prot_G01199 [chloroplast] + 0.0118793 prot_G01575 [chloroplast] + 0.0266649 prot_G01696 [chloroplast] + 0.0170967 prot_G01731 [chloroplast] + 0.0033811 prot_G01740 [chloroplast] + 0.0144323 prot_P56761 [chloroplast] + 0.00342562 prot_P56779 [chloroplast] + 0.00150243 prot_P56781 [chloroplast] + 0.0025454 prot_P56782 [chloroplast] + 0.00239724 prot_P56790 [chloroplast] + 0.00163125 prot_P60129 [chloroplast] + 0.00139477 prot_P61839 [chloroplast] + 0.00161446 prot_P62095 [chloroplast] + 0.00152104 prot_P62100 [chloroplast] + 0.00138054 prot_P62109 [chloroplast] + 0.00172321 prot_P62113 [chloroplast] -> O2, oxygen [chloroplast] + 4 H+, proton [thylakoidLumen] + 2 Plastoquinol-9 [chloroplast]
   Genes: ATTanz_1_CG10110 and ATTanz_1_CG10590 and ATTanz_1_CG11160 and ATTanz_1_CG11450 and ATTanz_1_1G15490 and ATTanz_1_1G42390 and ATTanz_1_1G59910 and ATTanz_1_1G70640 and ATTanz_1_2G14190 and ATTanz_1_2G29960 and ATTanz_1_3G30260 and ATTanz_1_3G46540 and ATTanz_1_4G14150 and AtCg00070 and AtCg00080 and AtCg00220 and AtCg00270 and AtCg00300 and AtCg00550 and AtCg00560 and AtCg00570 and AtCg00580 and AtCg00690 and AtCg00700
   KEGG R09503; MetaNetX MNXR112923

4555. photosystem II, EC 1.10.3.9
   2 H2O, water [chloroplast] + 4 H+, proton [chloroplast] + 4 Photon [chloroplast] + 2 Plastoquinone-9 [chloroplast] + 0.00847227 prot_G00024 [chloroplast] + 0.00585607 prot_G00137 [chloroplast] + 0.00852701 prot_G00232 [chloroplast] + 0.0043989 prot_G00284 [chloroplast] + 0.00411388 prot_G00503 [chloroplast] + 0.00354605 prot_G00579 [chloroplast] + 0.0105973 prot_G00800 [chloroplast] + 0.00334461 prot_G00816 [chloroplast] + 0.00747528 prot_G01199 [chloroplast] + 0.0118793 prot_G01575 [chloroplast] + 0.0266649 prot_G01696 [chloroplast] + 0.0170967 prot_G01717 [chloroplast] + 0.0033811 prot_G01722 [chloroplast] + 0.0144323 prot_P56761 [chloroplast] + 0.00342562 prot_P56779 [chloroplast] + 0.00150243 prot_P56781 [chloroplast] + 0.0025454 prot_P56782 [chloroplast] + 0.00239724 prot_P56790 [chloroplast] + 0.00163125 prot_P60129 [chloroplast] + 0.00139477 prot_P61839 [chloroplast] + 0.00161446 prot_P62095 [chloroplast] + 0.00152104 prot_P62100 [chloroplast] + 0.00138054 prot_P62109 [chloroplast] + 0.00172321 prot_P62113 [chloroplast] -> O2, oxygen [chloroplast] + 4 H+, proton [thylakoidLumen] + 2 Plastoquinol-9 [chloroplast]
   Genes: ATTanz_1_CG10110 and ATTanz_1_CG10590 and ATTanz_1_CG11150 and ATTanz_1_CG11460 and ATTanz_1_1G15490 and ATTanz_1_1G42390 and ATTanz_1_1G59910 and ATTanz_1_1G70640 and ATTanz_1_2G14190 and ATTanz_1_2G29960 and ATTanz_1_3G30260 and ATTanz_1_3G46540 and ATTanz_1_4G14150 and AtCg00070 and AtCg00080 and AtCg00220 and AtCg00270 and AtCg00300 and AtCg00550 and AtCg00560 and AtCg00570 and AtCg00580 and AtCg00690 and AtCg00700
   KEGG R09503; MetaNetX MNXR112923

4556. photosystem II, EC 1.10.3.9
   2 H2O, water [chloroplast] + 4 H+, proton [chloroplast] + 4 Photon [chloroplast] + 2 Plastoquinone-9 [chloroplast] + 0.00847227 prot_G00024 [chloroplast] + 0.00585607 prot_G00137 [chloroplast] + 0.00852701 prot_G00232 [chloroplast] + 0.0043989 prot_G00284 [chloroplast] + 0.00411388 prot_G00503 [chloroplast] + 0.00354605 prot_G00579 [chloroplast] + 0.00334461 prot_G00816 [chloroplast] + 0.00721216 prot_G01079 [chloroplast] + 0.0106338 prot_G01365 [chloroplast] + 0.0266649 prot_G01696 [chloroplast] + 0.0033811 prot_G01722 [chloroplast] + 0.0170967 prot_G01731 [chloroplast] + 0.0118793 prot_G01761 [chloroplast] + 0.0144323 prot_P56761 [chloroplast] + 0.00342562 prot_P56779 [chloroplast] + 0.00150243 prot_P56781 [chloroplast] + 0.0025454 prot_P56782 [chloroplast] + 0.00239724 prot_P56790 [chloroplast] + 0.00163125 prot_P60129 [chloroplast] + 0.00139477 prot_P61839 [chloroplast] + 0.00161446 prot_P62095 [chloroplast] + 0.00152104 prot_P62100 [chloroplast] + 0.00138054 prot_P62109 [chloroplast] + 0.00172321 prot_P62113 [chloroplast] -> O2, oxygen [chloroplast] + 4 H+, proton [thylakoidLumen] + 2 Plastoquinol-9 [chloroplast]
   Genes: ATTanz_1_CG10590 and ATTanz_1_CG11450 and ATTanz_1_CG11460 and ATTanz_1_CG12230 and ATTanz_1_1G15490 and ATTanz_1_1G42390 and ATTanz_1_1G59910 and ATTanz_1_1G70640 and ATTanz_1_2G14190 and ATTanz_1_2G29960 and ATTanz_1_3G30260 and ATTanz_1_4G28350 and ATTanz_1_5G66040 and AtCg00070 and AtCg00080 and AtCg00220 and AtCg00270 and AtCg00300 and AtCg00550 and AtCg00560 and AtCg00570 and AtCg00580 and AtCg00690 and AtCg00700
   KEGG R09503; MetaNetX MNXR112923

4557. photosystem II, EC 1.10.3.9
   2 H2O, water [chloroplast] + 4 H+, proton [chloroplast] + 4 Photon [chloroplast] + 2 Plastoquinone-9 [chloroplast] + 0.00847227 prot_G00024 [chloroplast] + 0.00585607 prot_G00137 [chloroplast] + 0.00852701 prot_G00232 [chloroplast] + 0.0043989 prot_G00284 [chloroplast] + 0.00411388 prot_G00503 [chloroplast] + 0.00354605 prot_G00579 [chloroplast] + 0.00334461 prot_G00816 [chloroplast] + 0.00721216 prot_G01079 [chloroplast] + 0.0106338 prot_G01365 [chloroplast] + 0.0170967 prot_G01601 [chloroplast] + 0.0033811 prot_G01684 [chloroplast] + 0.0266649 prot_G01696 [chloroplast] + 0.0118793 prot_G01761 [chloroplast] + 0.0144323 prot_P56761 [chloroplast] + 0.00342562 prot_P56779 [chloroplast] + 0.00150243 prot_P56781 [chloroplast] + 0.0025454 prot_P56782 [chloroplast] + 0.00239724 prot_P56790 [chloroplast] + 0.00163125 prot_P60129 [chloroplast] + 0.00139477 prot_P61839 [chloroplast] + 0.00161446 prot_P62095 [chloroplast] + 0.00152104 prot_P62100 [chloroplast] + 0.00138054 prot_P62109 [chloroplast] + 0.00172321 prot_P62113 [chloroplast] -> O2, oxygen [chloroplast] + 4 H+, proton [thylakoidLumen] + 2 Plastoquinol-9 [chloroplast]
   Genes: ATTanz_1_CG10590 and ATTanz_1_CG11030 and ATTanz_1_CG11570 and ATTanz_1_CG12230 and ATTanz_1_1G15490 and ATTanz_1_1G42390 and ATTanz_1_1G59910 and ATTanz_1_1G70640 and ATTanz_1_2G14190 and ATTanz_1_2G29960 and ATTanz_1_3G30260 and ATTanz_1_4G28350 and ATTanz_1_5G66040 and AtCg00070 and AtCg00080 and AtCg00220 and AtCg00270 and AtCg00300 and AtCg00550 and AtCg00560 and AtCg00570 and AtCg00580 and AtCg00690 and AtCg00700
   KEGG R09503; MetaNetX MNXR112923

4558. photosystem II, EC 1.10.3.9
   2 H2O, water [chloroplast] + 4 H+, proton [chloroplast] + 4 Photon [chloroplast] + 2 Plastoquinone-9 [chloroplast] + 0.00847227 prot_G00024 [chloroplast] + 0.00585607 prot_G00137 [chloroplast] + 0.00852701 prot_G00232 [chloroplast] + 0.0043989 prot_G00284 [chloroplast] + 0.00411388 prot_G00503 [chloroplast] + 0.00354605 prot_G00579 [chloroplast] + 0.00334461 prot_G00816 [chloroplast] + 0.00721216 prot_G01079 [chloroplast] + 0.0106338 prot_G01365 [chloroplast] + 0.0106965 prot_G01588 [chloroplast] + 0.0170967 prot_G01601 [chloroplast] + 0.0033811 prot_G01684 [chloroplast] + 0.014829 prot_G01779 [chloroplast] + 0.0144323 prot_P56761 [chloroplast] + 0.00342562 prot_P56779 [chloroplast] + 0.00150243 prot_P56781 [chloroplast] + 0.0025454 prot_P56782 [chloroplast] + 0.00239724 prot_P56790 [chloroplast] + 0.00163125 prot_P60129 [chloroplast] + 0.00139477 prot_P61839 [chloroplast] + 0.00161446 prot_P62095 [chloroplast] + 0.00152104 prot_P62100 [chloroplast] + 0.00138054 prot_P62109 [chloroplast] + 0.00172321 prot_P62113 [chloroplast] -> O2, oxygen [chloroplast] + 4 H+, proton [thylakoidLumen] + 2 Plastoquinol-9 [chloroplast]
   Genes: ATTanz_1_CG10360 and ATTanz_1_CG10430 and ATTanz_1_CG11030 and ATTanz_1_CG11570 and ATTanz_1_1G15490 and ATTanz_1_1G42390 and ATTanz_1_1G59910 and ATTanz_1_1G70640 and ATTanz_1_2G14190 and ATTanz_1_2G29960 and ATTanz_1_3G30260 and ATTanz_1_4G28350 and ATTanz_1_5G66040 and AtCg00070 and AtCg00080 and AtCg00220 and AtCg00270 and AtCg00300 and AtCg00550 and AtCg00560 and AtCg00570 and AtCg00580 and AtCg00690 and AtCg00700
   KEGG R09503; MetaNetX MNXR112923

4559. photosystem II, EC 1.10.3.9
   2 H2O, water [chloroplast] + 4 H+, proton [chloroplast] + 4 Photon [chloroplast] + 2 Plastoquinone-9 [chloroplast] + 0.00847227 prot_G00024 [chloroplast] + 0.00585607 prot_G00137 [chloroplast] + 0.00852701 prot_G00232 [chloroplast] + 0.0043989 prot_G00284 [chloroplast] + 0.00411388 prot_G00503 [chloroplast] + 0.00354605 prot_G00579 [chloroplast] + 0.0105973 prot_G00800 [chloroplast] + 0.00334461 prot_G00816 [chloroplast] + 0.00747528 prot_G01199 [chloroplast] + 0.0106965 prot_G01588 [chloroplast] + 0.0033811 prot_G01664 [chloroplast] + 0.0170967 prot_G01673 [chloroplast] + 0.014829 prot_G01779 [chloroplast] + 0.0144323 prot_P56761 [chloroplast] + 0.00342562 prot_P56779 [chloroplast] + 0.00150243 prot_P56781 [chloroplast] + 0.0025454 prot_P56782 [chloroplast] + 0.00239724 prot_P56790 [chloroplast] + 0.00163125 prot_P60129 [chloroplast] + 0.00139477 prot_P61839 [chloroplast] + 0.00161446 prot_P62095 [chloroplast] + 0.00152104 prot_P62100 [chloroplast] + 0.00138054 prot_P62109 [chloroplast] + 0.00172321 prot_P62113 [chloroplast] -> O2, oxygen [chloroplast] + 4 H+, proton [thylakoidLumen] + 2 Plastoquinol-9 [chloroplast]
   Genes: ATTanz_1_CG10360 and ATTanz_1_CG10430 and ATTanz_1_CG11250 and ATTanz_1_CG11260 and ATTanz_1_1G15490 and ATTanz_1_1G42390 and ATTanz_1_1G59910 and ATTanz_1_1G70640 and ATTanz_1_2G14190 and ATTanz_1_2G29960 and ATTanz_1_3G30260 and ATTanz_1_3G46540 and ATTanz_1_4G14150 and AtCg00070 and AtCg00080 and AtCg00220 and AtCg00270 and AtCg00300 and AtCg00550 and AtCg00560 and AtCg00570 and AtCg00580 and AtCg00690 and AtCg00700
   KEGG R09503; MetaNetX MNXR112923

4560. photosystem II, EC 1.10.3.9
   2 H2O, water [chloroplast] + 4 H+, proton [chloroplast] + 4 Photon [chloroplast] + 2 Plastoquinone-9 [chloroplast] + 0.00847227 prot_G00024 [chloroplast] + 0.00585607 prot_G00137 [chloroplast] + 0.00852701 prot_G00232 [chloroplast] + 0.0043989 prot_G00284 [chloroplast] + 0.00411388 prot_G00503 [chloroplast] + 0.00354605 prot_G00579 [chloroplast] + 0.0105973 prot_G00800 [chloroplast] + 0.00334461 prot_G00816 [chloroplast] + 0.00747528 prot_G01199 [chloroplast] + 0.0106965 prot_G01588 [chloroplast] + 0.0033811 prot_G01740 [chloroplast] + 0.0167511 prot_G01767 [chloroplast] + 0.014829 prot_G01779 [chloroplast] + 0.0144323 prot_P56761 [chloroplast] + 0.00342562 prot_P56779 [chloroplast] + 0.00150243 prot_P56781 [chloroplast] + 0.0025454 prot_P56782 [chloroplast] + 0.00239724 prot_P56790 [chloroplast] + 0.00163125 prot_P60129 [chloroplast] + 0.00139477 prot_P61839 [chloroplast] + 0.00161446 prot_P62095 [chloroplast] + 0.00152104 prot_P62100 [chloroplast] + 0.00138054 prot_P62109 [chloroplast] + 0.00172321 prot_P62113 [chloroplast] -> O2, oxygen [chloroplast] + 4 H+, proton [thylakoidLumen] + 2 Plastoquinol-9 [chloroplast]
   Genes: ATTanz_1_CG10360 and ATTanz_1_CG10430 and ATTanz_1_CG11160 and ATTanz_1_CG11350 and ATTanz_1_1G15490 and ATTanz_1_1G42390 and ATTanz_1_1G59910 and ATTanz_1_1G70640 and ATTanz_1_2G14190 and ATTanz_1_2G29960 and ATTanz_1_3G30260 and ATTanz_1_3G46540 and ATTanz_1_4G14150 and AtCg00070 and AtCg00080 and AtCg00220 and AtCg00270 and AtCg00300 and AtCg00550 and AtCg00560 and AtCg00570 and AtCg00580 and AtCg00690 and AtCg00700
   KEGG R09503; MetaNetX MNXR112923

4561. photosystem II, EC 1.10.3.9
   2 H2O, water [chloroplast] + 4 H+, proton [chloroplast] + 4 Photon [chloroplast] + 2 Plastoquinone-9 [chloroplast] + 0.00847227 prot_G00024 [chloroplast] + 0.00585607 prot_G00137 [chloroplast] + 0.00852701 prot_G00232 [chloroplast] + 0.0043989 prot_G00284 [chloroplast] + 0.00411388 prot_G00503 [chloroplast] + 0.00354605 prot_G00579 [chloroplast] + 0.0105973 prot_G00800 [chloroplast] + 0.00334461 prot_G00816 [chloroplast] + 0.00747528 prot_G01199 [chloroplast] + 0.0106965 prot_G01588 [chloroplast] + 0.0170967 prot_G01717 [chloroplast] + 0.0033811 prot_G01765 [chloroplast] + 0.014829 prot_G01779 [chloroplast] + 0.0144323 prot_P56761 [chloroplast] + 0.00342562 prot_P56779 [chloroplast] + 0.00150243 prot_P56781 [chloroplast] + 0.0025454 prot_P56782 [chloroplast] + 0.00239724 prot_P56790 [chloroplast] + 0.00163125 prot_P60129 [chloroplast] + 0.00139477 prot_P61839 [chloroplast] + 0.00161446 prot_P62095 [chloroplast] + 0.00152104 prot_P62100 [chloroplast] + 0.00138054 prot_P62109 [chloroplast] + 0.00172321 prot_P62113 [chloroplast] -> O2, oxygen [chloroplast] + 4 H+, proton [thylakoidLumen] + 2 Plastoquinol-9 [chloroplast]
   Genes: ATTanz_1_CG10360 and ATTanz_1_CG10430 and ATTanz_1_CG11150 and ATTanz_1_CG11360 and ATTanz_1_1G15490 and ATTanz_1_1G42390 and ATTanz_1_1G59910 and ATTanz_1_1G70640 and ATTanz_1_2G14190 and ATTanz_1_2G29960 and ATTanz_1_3G30260 and ATTanz_1_3G46540 and ATTanz_1_4G14150 and AtCg00070 and AtCg00080 and AtCg00220 and AtCg00270 and AtCg00300 and AtCg00550 and AtCg00560 and AtCg00570 and AtCg00580 and AtCg00690 and AtCg00700
   KEGG R09503; MetaNetX MNXR112923

4562. photosystem II, EC 1.10.3.9
   2 H2O, water [chloroplast] + 4 H+, proton [chloroplast] + 4 Photon [chloroplast] + 2 Plastoquinone-9 [chloroplast] + 0.00847227 prot_G00024 [chloroplast] + 0.00585607 prot_G00137 [chloroplast] + 0.00852701 prot_G00232 [chloroplast] + 0.0043989 prot_G00284 [chloroplast] + 0.00411388 prot_G00503 [chloroplast] + 0.00354605 prot_G00579 [chloroplast] + 0.0105973 prot_G00800 [chloroplast] + 0.00334461 prot_G00816 [chloroplast] + 0.00747528 prot_G01199 [chloroplast] + 0.0118793 prot_G01589 [chloroplast] + 0.0170967 prot_G01673 [chloroplast] + 0.0266649 prot_G01696 [chloroplast] + 0.0033811 prot_G01740 [chloroplast] + 0.0144323 prot_P56761 [chloroplast] + 0.00342562 prot_P56779 [chloroplast] + 0.00150243 prot_P56781 [chloroplast] + 0.0025454 prot_P56782 [chloroplast] + 0.00239724 prot_P56790 [chloroplast] + 0.00163125 prot_P60129 [chloroplast] + 0.00139477 prot_P61839 [chloroplast] + 0.00161446 prot_P62095 [chloroplast] + 0.00152104 prot_P62100 [chloroplast] + 0.00138054 prot_P62109 [chloroplast] + 0.00172321 prot_P62113 [chloroplast] -> O2, oxygen [chloroplast] + 4 H+, proton [thylakoidLumen] + 2 Plastoquinol-9 [chloroplast]
   Genes: ATTanz_1_CG10300 and ATTanz_1_CG10590 and ATTanz_1_CG11160 and ATTanz_1_CG11250 and ATTanz_1_1G15490 and ATTanz_1_1G42390 and ATTanz_1_1G59910 and ATTanz_1_1G70640 and ATTanz_1_2G14190 and ATTanz_1_2G29960 and ATTanz_1_3G30260 and ATTanz_1_3G46540 and ATTanz_1_4G14150 and AtCg00070 and AtCg00080 and AtCg00220 and AtCg00270 and AtCg00300 and AtCg00550 and AtCg00560 and AtCg00570 and AtCg00580 and AtCg00690 and AtCg00700
   KEGG R09503; MetaNetX MNXR112923

4563. photosystem II, EC 1.10.3.9
   2 H2O, water [chloroplast] + 4 H+, proton [chloroplast] + 4 Photon [chloroplast] + 2 Plastoquinone-9 [chloroplast] + 0.00847227 prot_G00024 [chloroplast] + 0.00585607 prot_G00137 [chloroplast] + 0.00852701 prot_G00232 [chloroplast] + 0.0043989 prot_G00284 [chloroplast] + 0.00411388 prot_G00503 [chloroplast] + 0.00354605 prot_G00579 [chloroplast] + 0.0105973 prot_G00800 [chloroplast] + 0.00334461 prot_G00816 [chloroplast] + 0.00747528 prot_G01199 [chloroplast] + 0.0118793 prot_G01589 [chloroplast] + 0.0033811 prot_G01664 [chloroplast] + 0.0266649 prot_G01696 [chloroplast] + 0.0170967 prot_G01717 [chloroplast] + 0.0144323 prot_P56761 [chloroplast] + 0.00342562 prot_P56779 [chloroplast] + 0.00150243 prot_P56781 [chloroplast] + 0.0025454 prot_P56782 [chloroplast] + 0.00239724 prot_P56790 [chloroplast] + 0.00163125 prot_P60129 [chloroplast] + 0.00139477 prot_P61839 [chloroplast] + 0.00161446 prot_P62095 [chloroplast] + 0.00152104 prot_P62100 [chloroplast] + 0.00138054 prot_P62109 [chloroplast] + 0.00172321 prot_P62113 [chloroplast] -> O2, oxygen [chloroplast] + 4 H+, proton [thylakoidLumen] + 2 Plastoquinol-9 [chloroplast]
   Genes: ATTanz_1_CG10300 and ATTanz_1_CG10590 and ATTanz_1_CG11150 and ATTanz_1_CG11260 and ATTanz_1_1G15490 and ATTanz_1_1G42390 and ATTanz_1_1G59910 and ATTanz_1_1G70640 and ATTanz_1_2G14190 and ATTanz_1_2G29960 and ATTanz_1_3G30260 and ATTanz_1_3G46540 and ATTanz_1_4G14150 and AtCg00070 and AtCg00080 and AtCg00220 and AtCg00270 and AtCg00300 and AtCg00550 and AtCg00560 and AtCg00570 and AtCg00580 and AtCg00690 and AtCg00700
   KEGG R09503; MetaNetX MNXR112923

4564. photosystem II, EC 1.10.3.9
   2 H2O, water [chloroplast] + 4 H+, proton [chloroplast] + 4 Photon [chloroplast] + 2 Plastoquinone-9 [chloroplast] + 0.00847227 prot_G00024 [chloroplast] + 0.00585607 prot_G00137 [chloroplast] + 0.00852701 prot_G00232 [chloroplast] + 0.0043989 prot_G00284 [chloroplast] + 0.00411388 prot_G00503 [chloroplast] + 0.00354605 prot_G00579 [chloroplast] + 0.0105973 prot_G00800 [chloroplast] + 0.00334461 prot_G00816 [chloroplast] + 0.00747528 prot_G01199 [chloroplast] + 0.0118793 prot_G01589 [chloroplast] + 0.0266649 prot_G01619 [chloroplast] + 0.0170967 prot_G01639 [chloroplast] + 0.0033811 prot_G01684 [chloroplast] + 0.0144323 prot_P56761 [chloroplast] + 0.00342562 prot_P56779 [chloroplast] + 0.00150243 prot_P56781 [chloroplast] + 0.0025454 prot_P56782 [chloroplast] + 0.00239724 prot_P56790 [chloroplast] + 0.00163125 prot_P60129 [chloroplast] + 0.00139477 prot_P61839 [chloroplast] + 0.00161446 prot_P62095 [chloroplast] + 0.00152104 prot_P62100 [chloroplast] + 0.00138054 prot_P62109 [chloroplast] + 0.00172321 prot_P62113 [chloroplast] -> O2, oxygen [chloroplast] + 4 H+, proton [thylakoidLumen] + 2 Plastoquinol-9 [chloroplast]
   Genes: ATTanz_1_CG10300 and ATTanz_1_CG10500 and ATTanz_1_CG10930 and ATTanz_1_CG11570 and ATTanz_1_1G15490 and ATTanz_1_1G42390 and ATTanz_1_1G59910 and ATTanz_1_1G70640 and ATTanz_1_2G14190 and ATTanz_1_2G29960 and ATTanz_1_3G30260 and ATTanz_1_3G46540 and ATTanz_1_4G14150 and AtCg00070 and AtCg00080 and AtCg00220 and AtCg00270 and AtCg00300 and AtCg00550 and AtCg00560 and AtCg00570 and AtCg00580 and AtCg00690 and AtCg00700
   KEGG R09503; MetaNetX MNXR112923

4565. photosystem II, EC 1.10.3.9
   2 H2O, water [chloroplast] + 4 H+, proton [chloroplast] + 4 Photon [chloroplast] + 2 Plastoquinone-9 [chloroplast] + 0.00847227 prot_G00024 [chloroplast] + 0.00585607 prot_G00137 [chloroplast] + 0.00852701 prot_G00232 [chloroplast] + 0.0043989 prot_G00284 [chloroplast] + 0.00411388 prot_G00503 [chloroplast] + 0.00354605 prot_G00579 [chloroplast] + 0.0105973 prot_G00800 [chloroplast] + 0.00334461 prot_G00816 [chloroplast] + 0.00747528 prot_G01199 [chloroplast] + 0.0266649 prot_G01619 [chloroplast] + 0.0033811 prot_G01664 [chloroplast] + 0.0118793 prot_G01706 [chloroplast] + 0.0167511 prot_G01767 [chloroplast] + 0.0144323 prot_P56761 [chloroplast] + 0.00342562 prot_P56779 [chloroplast] + 0.00150243 prot_P56781 [chloroplast] + 0.0025454 prot_P56782 [chloroplast] + 0.00239724 prot_P56790 [chloroplast] + 0.00163125 prot_P60129 [chloroplast] + 0.00139477 prot_P61839 [chloroplast] + 0.00161446 prot_P62095 [chloroplast] + 0.00152104 prot_P62100 [chloroplast] + 0.00138054 prot_P62109 [chloroplast] + 0.00172321 prot_P62113 [chloroplast] -> O2, oxygen [chloroplast] + 4 H+, proton [thylakoidLumen] + 2 Plastoquinol-9 [chloroplast]
   Genes: ATTanz_1_CG10190 and ATTanz_1_CG10500 and ATTanz_1_CG11260 and ATTanz_1_CG11350 and ATTanz_1_1G15490 and ATTanz_1_1G42390 and ATTanz_1_1G59910 and ATTanz_1_1G70640 and ATTanz_1_2G14190 and ATTanz_1_2G29960 and ATTanz_1_3G30260 and ATTanz_1_3G46540 and ATTanz_1_4G14150 and AtCg00070 and AtCg00080 and AtCg00220 and AtCg00270 and AtCg00300 and AtCg00550 and AtCg00560 and AtCg00570 and AtCg00580 and AtCg00690 and AtCg00700
   KEGG R09503; MetaNetX MNXR112923

4566. photosystem II, EC 1.10.3.9
   2 H2O, water [chloroplast] + 4 H+, proton [chloroplast] + 4 Photon [chloroplast] + 2 Plastoquinone-9 [chloroplast] + 0.00847227 prot_G00024 [chloroplast] + 0.00585607 prot_G00137 [chloroplast] + 0.00852701 prot_G00232 [chloroplast] + 0.0043989 prot_G00284 [chloroplast] + 0.00411388 prot_G00503 [chloroplast] + 0.00354605 prot_G00579 [chloroplast] + 0.0105973 prot_G00800 [chloroplast] + 0.00334461 prot_G00816 [chloroplast] + 0.00747528 prot_G01199 [chloroplast] + 0.0266649 prot_G01619 [chloroplast] + 0.0170967 prot_G01673 [chloroplast] + 0.0118793 prot_G01706 [chloroplast] + 0.0033811 prot_G01765 [chloroplast] + 0.0144323 prot_P56761 [chloroplast] + 0.00342562 prot_P56779 [chloroplast] + 0.00150243 prot_P56781 [chloroplast] + 0.0025454 prot_P56782 [chloroplast] + 0.00239724 prot_P56790 [chloroplast] + 0.00163125 prot_P60129 [chloroplast] + 0.00139477 prot_P61839 [chloroplast] + 0.00161446 prot_P62095 [chloroplast] + 0.00152104 prot_P62100 [chloroplast] + 0.00138054 prot_P62109 [chloroplast] + 0.00172321 prot_P62113 [chloroplast] -> O2, oxygen [chloroplast] + 4 H+, proton [thylakoidLumen] + 2 Plastoquinol-9 [chloroplast]
   Genes: ATTanz_1_CG10190 and ATTanz_1_CG10500 and ATTanz_1_CG11250 and ATTanz_1_CG11360 and ATTanz_1_1G15490 and ATTanz_1_1G42390 and ATTanz_1_1G59910 and ATTanz_1_1G70640 and ATTanz_1_2G14190 and ATTanz_1_2G29960 and ATTanz_1_3G30260 and ATTanz_1_3G46540 and ATTanz_1_4G14150 and AtCg00070 and AtCg00080 and AtCg00220 and AtCg00270 and AtCg00300 and AtCg00550 and AtCg00560 and AtCg00570 and AtCg00580 and AtCg00690 and AtCg00700
   KEGG R09503; MetaNetX MNXR112923

4567. photosystem II, EC 1.10.3.9
   2 H2O, water [chloroplast] + 4 H+, proton [chloroplast] + 4 Photon [chloroplast] + 2 Plastoquinone-9 [chloroplast] + 0.00847227 prot_G00024 [chloroplast] + 0.00585607 prot_G00137 [chloroplast] + 0.00852701 prot_G00232 [chloroplast] + 0.0043989 prot_G00284 [chloroplast] + 0.00411388 prot_G00503 [chloroplast] + 0.00354605 prot_G00579 [chloroplast] + 0.0105973 prot_G00800 [chloroplast] + 0.00334461 prot_G00816 [chloroplast] + 0.00747528 prot_G01199 [chloroplast] + 0.0266649 prot_G01619 [chloroplast] + 0.0118793 prot_G01706 [chloroplast] + 0.0170967 prot_G01731 [chloroplast] + 0.0033811 prot_G01740 [chloroplast] + 0.0144323 prot_P56761 [chloroplast] + 0.00342562 prot_P56779 [chloroplast] + 0.00150243 prot_P56781 [chloroplast] + 0.0025454 prot_P56782 [chloroplast] + 0.00239724 prot_P56790 [chloroplast] + 0.00163125 prot_P60129 [chloroplast] + 0.00139477 prot_P61839 [chloroplast] + 0.00161446 prot_P62095 [chloroplast] + 0.00152104 prot_P62100 [chloroplast] + 0.00138054 prot_P62109 [chloroplast] + 0.00172321 prot_P62113 [chloroplast] -> O2, oxygen [chloroplast] + 4 H+, proton [thylakoidLumen] + 2 Plastoquinol-9 [chloroplast]
   Genes: ATTanz_1_CG10190 and ATTanz_1_CG10500 and ATTanz_1_CG11160 and ATTanz_1_CG11450 and ATTanz_1_1G15490 and ATTanz_1_1G42390 and ATTanz_1_1G59910 and ATTanz_1_1G70640 and ATTanz_1_2G14190 and ATTanz_1_2G29960 and ATTanz_1_3G30260 and ATTanz_1_3G46540 and ATTanz_1_4G14150 and AtCg00070 and AtCg00080 and AtCg00220 and AtCg00270 and AtCg00300 and AtCg00550 and AtCg00560 and AtCg00570 and AtCg00580 and AtCg00690 and AtCg00700
   KEGG R09503; MetaNetX MNXR112923

4568. photosystem II, EC 1.10.3.9
   2 H2O, water [chloroplast] + 4 H+, proton [chloroplast] + 4 Photon [chloroplast] + 2 Plastoquinone-9 [chloroplast] + 0.00847227 prot_G00024 [chloroplast] + 0.00585607 prot_G00137 [chloroplast] + 0.00852701 prot_G00232 [chloroplast] + 0.0043989 prot_G00284 [chloroplast] + 0.00411388 prot_G00503 [chloroplast] + 0.00354605 prot_G00579 [chloroplast] + 0.0105973 prot_G00800 [chloroplast] + 0.00334461 prot_G00816 [chloroplast] + 0.00747528 prot_G01199 [chloroplast] + 0.0266649 prot_G01619 [chloroplast] + 0.0118793 prot_G01706 [chloroplast] + 0.0170967 prot_G01717 [chloroplast] + 0.0033811 prot_G01722 [chloroplast] + 0.0144323 prot_P56761 [chloroplast] + 0.00342562 prot_P56779 [chloroplast] + 0.00150243 prot_P56781 [chloroplast] + 0.0025454 prot_P56782 [chloroplast] + 0.00239724 prot_P56790 [chloroplast] + 0.00163125 prot_P60129 [chloroplast] + 0.00139477 prot_P61839 [chloroplast] + 0.00161446 prot_P62095 [chloroplast] + 0.00152104 prot_P62100 [chloroplast] + 0.00138054 prot_P62109 [chloroplast] + 0.00172321 prot_P62113 [chloroplast] -> O2, oxygen [chloroplast] + 4 H+, proton [thylakoidLumen] + 2 Plastoquinol-9 [chloroplast]
   Genes: ATTanz_1_CG10190 and ATTanz_1_CG10500 and ATTanz_1_CG11150 and ATTanz_1_CG11460 and ATTanz_1_1G15490 and ATTanz_1_1G42390 and ATTanz_1_1G59910 and ATTanz_1_1G70640 and ATTanz_1_2G14190 and ATTanz_1_2G29960 and ATTanz_1_3G30260 and ATTanz_1_3G46540 and ATTanz_1_4G14150 and AtCg00070 and AtCg00080 and AtCg00220 and AtCg00270 and AtCg00300 and AtCg00550 and AtCg00560 and AtCg00570 and AtCg00580 and AtCg00690 and AtCg00700
   KEGG R09503; MetaNetX MNXR112923

4569. photosystem II, EC 1.10.3.9
   2 H2O, water [chloroplast] + 4 H+, proton [chloroplast] + 4 Photon [chloroplast] + 2 Plastoquinone-9 [chloroplast] + 0.00847227 prot_G00024 [chloroplast] + 0.00585607 prot_G00137 [chloroplast] + 0.00852701 prot_G00232 [chloroplast] + 0.0043989 prot_G00284 [chloroplast] + 0.00411388 prot_G00503 [chloroplast] + 0.00354605 prot_G00579 [chloroplast] + 0.00334461 prot_G00816 [chloroplast] + 0.00721216 prot_G01079 [chloroplast] + 0.0106338 prot_G01365 [chloroplast] + 0.0118793 prot_G01589 [chloroplast] + 0.0170967 prot_G01639 [chloroplast] + 0.0033811 prot_G01684 [chloroplast] + 0.0266649 prot_G01696 [chloroplast] + 0.0144323 prot_P56761 [chloroplast] + 0.00342562 prot_P56779 [chloroplast] + 0.00150243 prot_P56781 [chloroplast] + 0.0025454 prot_P56782 [chloroplast] + 0.00239724 prot_P56790 [chloroplast] + 0.00163125 prot_P60129 [chloroplast] + 0.00139477 prot_P61839 [chloroplast] + 0.00161446 prot_P62095 [chloroplast] + 0.00152104 prot_P62100 [chloroplast] + 0.00138054 prot_P62109 [chloroplast] + 0.00172321 prot_P62113 [chloroplast] -> O2, oxygen [chloroplast] + 4 H+, proton [thylakoidLumen] + 2 Plastoquinol-9 [chloroplast]
   Genes: ATTanz_1_CG10300 and ATTanz_1_CG10590 and ATTanz_1_CG10930 and ATTanz_1_CG11570 and ATTanz_1_1G15490 and ATTanz_1_1G42390 and ATTanz_1_1G59910 and ATTanz_1_1G70640 and ATTanz_1_2G14190 and ATTanz_1_2G29960 and ATTanz_1_3G30260 and ATTanz_1_4G28350 and ATTanz_1_5G66040 and AtCg00070 and AtCg00080 and AtCg00220 and AtCg00270 and AtCg00300 and AtCg00550 and AtCg00560 and AtCg00570 and AtCg00580 and AtCg00690 and AtCg00700
   KEGG R09503; MetaNetX MNXR112923

4570. photosystem II, EC 1.10.3.9
   2 H2O, water [chloroplast] + 4 H+, proton [chloroplast] + 4 Photon [chloroplast] + 2 Plastoquinone-9 [chloroplast] + 0.00847227 prot_G00024 [chloroplast] + 0.00585607 prot_G00137 [chloroplast] + 0.00852701 prot_G00232 [chloroplast] + 0.0043989 prot_G00284 [chloroplast] + 0.00411388 prot_G00503 [chloroplast] + 0.00354605 prot_G00579 [chloroplast] + 0.0105973 prot_G00800 [chloroplast] + 0.00334461 prot_G00816 [chloroplast] + 0.00747528 prot_G01199 [chloroplast] + 0.0118793 prot_G01575 [chloroplast] + 0.0170967 prot_G01601 [chloroplast] + 0.0033811 prot_G01684 [chloroplast] + 0.0266649 prot_G01696 [chloroplast] + 0.0144323 prot_P56761 [chloroplast] + 0.00342562 prot_P56779 [chloroplast] + 0.00150243 prot_P56781 [chloroplast] + 0.0025454 prot_P56782 [chloroplast] + 0.00239724 prot_P56790 [chloroplast] + 0.00163125 prot_P60129 [chloroplast] + 0.00139477 prot_P61839 [chloroplast] + 0.00161446 prot_P62095 [chloroplast] + 0.00152104 prot_P62100 [chloroplast] + 0.00138054 prot_P62109 [chloroplast] + 0.00172321 prot_P62113 [chloroplast] -> O2, oxygen [chloroplast] + 4 H+, proton [thylakoidLumen] + 2 Plastoquinol-9 [chloroplast]
   Genes: ATTanz_1_CG10110 and ATTanz_1_CG10590 and ATTanz_1_CG11030 and ATTanz_1_CG11570 and ATTanz_1_1G15490 and ATTanz_1_1G42390 and ATTanz_1_1G59910 and ATTanz_1_1G70640 and ATTanz_1_2G14190 and ATTanz_1_2G29960 and ATTanz_1_3G30260 and ATTanz_1_3G46540 and ATTanz_1_4G14150 and AtCg00070 and AtCg00080 and AtCg00220 and AtCg00270 and AtCg00300 and AtCg00550 and AtCg00560 and AtCg00570 and AtCg00580 and AtCg00690 and AtCg00700
   KEGG R09503; MetaNetX MNXR112923

4571. photosystem II, EC 1.10.3.9
   2 H2O, water [chloroplast] + 4 H+, proton [chloroplast] + 4 Photon [chloroplast] + 2 Plastoquinone-9 [chloroplast] + 0.00847227 prot_G00024 [chloroplast] + 0.00585607 prot_G00137 [chloroplast] + 0.00852701 prot_G00232 [chloroplast] + 0.0043989 prot_G00284 [chloroplast] + 0.00411388 prot_G00503 [chloroplast] + 0.00354605 prot_G00579 [chloroplast] + 0.0105973 prot_G00800 [chloroplast] + 0.00334461 prot_G00816 [chloroplast] + 0.00747528 prot_G01199 [chloroplast] + 0.0033811 prot_G01684 [chloroplast] + 0.0266649 prot_G01698 [chloroplast] + 0.0170967 prot_G01717 [chloroplast] + 0.0118793 prot_G01726 [chloroplast] + 0.0144323 prot_P56761 [chloroplast] + 0.00342562 prot_P56779 [chloroplast] + 0.00150243 prot_P56781 [chloroplast] + 0.0025454 prot_P56782 [chloroplast] + 0.00239724 prot_P56790 [chloroplast] + 0.00163125 prot_P60129 [chloroplast] + 0.00139477 prot_P61839 [chloroplast] + 0.00161446 prot_P62095 [chloroplast] + 0.00152104 prot_P62100 [chloroplast] + 0.00138054 prot_P62109 [chloroplast] + 0.00172321 prot_P62113 [chloroplast] -> O2, oxygen [chloroplast] + 4 H+, proton [thylakoidLumen] + 2 Plastoquinol-9 [chloroplast]
   Genes: ATTanz_1_CG10040 and ATTanz_1_CG10540 and ATTanz_1_CG11150 and ATTanz_1_CG11570 and ATTanz_1_1G15490 and ATTanz_1_1G42390 and ATTanz_1_1G59910 and ATTanz_1_1G70640 and ATTanz_1_2G14190 and ATTanz_1_2G29960 and ATTanz_1_3G30260 and ATTanz_1_3G46540 and ATTanz_1_4G14150 and AtCg00070 and AtCg00080 and AtCg00220 and AtCg00270 and AtCg00300 and AtCg00550 and AtCg00560 and AtCg00570 and AtCg00580 and AtCg00690 and AtCg00700
   KEGG R09503; MetaNetX MNXR112923

Subsystem: Lightreactions